v4.1.2 (JBiaggi/GECKO): Biosynthesis of antibiotics (part 1 of 5)
Organism: Yarrowia lipolytica
496 reactions and 200 genes.

- 0.0898566 prot_Q6CDZ3 [cytoplasm] + D-erythrose 4-phosphate [mitochondrion] + H2O [mitochondrion] + phosphoenolpyruvate [mitochondrion] => 7-phospho-2-dehydro-3-deoxy-D-arabino-heptonic acid [mitochondrion] + phosphate [mitochondrion]. 2-deoxy-D-arabino-heptulosonate 7-phosphate synthetase (EC 2.5.1.54), encoded by YALI0B20020g.
- 0.0875159 prot_Q6CCS4 [cytoplasm] + D-erythrose 4-phosphate [mitochondrion] + H2O [mitochondrion] + phosphoenolpyruvate [mitochondrion] => 7-phospho-2-dehydro-3-deoxy-D-arabino-heptonic acid [mitochondrion] + phosphate [mitochondrion]. 2-deoxy-D-arabino-heptulosonate 7-phosphate synthetase (EC 2.5.1.54), encoded by YALI0C06952g.
- 0.666667 prot_Q6C120 + (2S)-2-isopropyl-3-oxosuccinate + H+ => 4-methyl-2-oxopentanoate + CO2 in the cytoplasm. 2-oxo-4-methyl-3-carboxypentanoate decarboxylation (EC 2.6.1.42), encoded by YALI0F19910g. Reaction included due to orthology and bidirectional BLAST with S. cerevisiae gene, added by getModelFromHomology
- 12.3127 prot_Q6C9L5 + 4-methyl-2-oxopentanoate + H+ => 3-methylbutanal + CO2 in the cytoplasm. 4-methyl-2-oxopentanoate decarboxylase (EC 4.1.1.-), encoded by YALI0D10131g. PMID 12902239. Reaction included due to bidirectional BLAST with S. cerevisiae gene, added by getModelFromHomology
- 0.00624241 prot_Q6CGX5 + 3-methylbutanal + H+ + NADH => isoamylol + NAD in the cytoplasm. aldehyde dehydrogenase (isoamyl alcohol, NAD) (EC 1.1.1.-, 1.1.1.1, 1.1.1.284), encoded by YALI0A15147g. PMID 12702265. Reaction included due to orthology with S. cerevisiae gene, added by getModelFromHomology
- 0.00625338 prot_Q6CGT5 + 3-methylbutanal + H+ + NADH => isoamylol + NAD in the cytoplasm. aldehyde dehydrogenase (isoamyl alcohol, NAD) (EC 1.1.1.-, 1.1.1.1, 1.1.1.284), encoded by YALI0A16379g. PMID 12702265. Reaction included due to orthology with S. cerevisiae gene, added by getModelFromHomology
- 0.00626569 prot_Q6C7T0 + 3-methylbutanal + H+ + NADH => isoamylol + NAD in the cytoplasm. aldehyde dehydrogenase (isoamyl alcohol, NAD) (EC 1.1.1.-, 1.1.1.1, 1.1.1.284), encoded by YALI0D25630g. PMID 12702265. Reaction included due to orthology with S. cerevisiae gene, added by getModelFromHomology
- 0.00633759 prot_Q6C6P0 + 3-methylbutanal + H+ + NADH => isoamylol + NAD in the cytoplasm. aldehyde dehydrogenase (isoamyl alcohol, NAD) (EC 1.1.1.-, 1.1.1.1, 1.1.1.284), encoded by YALI0E07766g. PMID 12702265. Reaction included due to orthology with S. cerevisiae gene, added by getModelFromHomology
- 0.00629725 prot_F2Z678 + 3-methylbutanal + H+ + NADH => isoamylol + NAD in the cytoplasm. aldehyde dehydrogenase (isoamyl alcohol, NAD) (EC 1.1.1.-, 1.1.1.1, 1.1.1.284), encoded by YALI0E17787g. PMID 12702265. Reaction included due to orthology with S. cerevisiae gene, added by getModelFromHomology
- 0.32533 prot_Q6C297 + 3-methylbutanal + H+ + NADH => isoamylol + NAD in the cytoplasm. aldehyde dehydrogenase (isoamyl alcohol, NAD) (EC 1.1.1.-, 1.1.1.1, 1.1.1.284), encoded by YALI0F09603g. PMID 12702265. Reaction included due to orthology with S. cerevisiae gene, added by getModelFromHomology
- 0.0105721 prot_Q6C120 + 4-methyl-2-oxopentanoate + L-glutamate => 2-oxoglutarate + L-leucine in the cytoplasm. leucine transaminase (reversible) (EC 2.6.1.42), encoded by YALI0F19910g. PMID 9748245. Reaction included due to orthology and bidirectional BLAST with S. cerevisiae gene, added by getModelFromHomology
- 1.73809 prot_Q6C6L9 + 2-oxoglutarate + L-2-aminoadipate => 2-oxoadipic acid + L-glutamate in the cytoplasm. 2-aminoadipate transaminase (reversible) (EC 2.6.1.39, 2.6.1.57, 2.6.1.7), encoded by YALI0E08360g. PMID 10714900, 19342587. Reaction included due to orthology and bidirectional BLAST with S. cerevisiae gene, added by getModelFromHomology
- 1.52036 prot_Q6C6L9 + 2-oxoadipic acid + L-glutamate => 2-oxoglutarate + L-2-aminoadipate in the cytoplasm. 2-aminoadipate transaminase (EC 2.6.1.39, 2.6.1.57, 2.6.1.7), encoded by YALI0E08360g. PMID 10714900, 19342587. Reaction included due to orthology and bidirectional BLAST with S. cerevisiae gene, added by getModelFromHomology
- 0.027448 prot_Q6C551 + 2-oxoglutarate + L-2-aminoadipate => 2-oxoadipic acid + L-glutamate in the cytoplasm. 2-aminoadipate transaminase (reversible) (EC 2.6.1.39, 2.6.1.57, 2.6.1.7), encoded by YALI0E20977g. PMID 10714900, 19342587. Reaction included due to orthology and bidirectional BLAST with S. cerevisiae gene, added by getModelFromHomology
- 0.0739788 prot_Q6C551 + 2-oxoadipic acid + L-glutamate => 2-oxoglutarate + L-2-aminoadipate in the cytoplasm. 2-aminoadipate transaminase (EC 2.6.1.39, 2.6.1.57, 2.6.1.7), encoded by YALI0E20977g. PMID 10714900, 19342587. Reaction included due to orthology and bidirectional BLAST with S. cerevisiae gene, added by getModelFromHomology
- 1.77434 prot_Q6C490 + 2-oxoglutarate + L-2-aminoadipate => 2-oxoadipic acid + L-glutamate in the cytoplasm. 2-aminoadipate transaminase (reversible) (EC 2.6.1.39, 2.6.1.57, 2.6.1.7), encoded by YALI0E28787g. PMID 10714900, 19342587. Reaction included due to orthology and bidirectional BLAST with S. cerevisiae gene, added by getModelFromHomology
- 8.64733 prot_Q6C490 + 2-oxoadipic acid + L-glutamate => 2-oxoglutarate + L-2-aminoadipate in the cytoplasm. 2-aminoadipate transaminase (EC 2.6.1.39, 2.6.1.57, 2.6.1.7), encoded by YALI0E28787g. PMID 10714900, 19342587. Reaction included due to orthology and bidirectional BLAST with S. cerevisiae gene, added by getModelFromHomology
- 0.0249413 prot_Q6CFZ7 + 2-oxoglutarate + L-aspartate => L-glutamate + oxaloacetate in the cytoplasm. aspartate transaminase (EC 2.6.1.1), encoded by YALI0B02178g. PMID 1859361. Reaction included due to bidirectional BLAST with S. cerevisiae gene, added by getModelFromHomology
- 0.0197297 prot_Q6CFZ7 + L-glutamate + oxaloacetate => 2-oxoglutarate + L-aspartate in the cytoplasm. aspartate transaminase (reversible) (EC 2.6.1.1), encoded by YALI0B02178g. PMID 1859361. Reaction included due to bidirectional BLAST with S. cerevisiae gene, added by getModelFromHomology
- 0.0247474 prot_Q6BZZ9 + 2-oxoglutarate + L-aspartate => L-glutamate + oxaloacetate in the cytoplasm. aspartate transaminase (EC 2.6.1.1), encoded by YALI0F29337g. PMID 1859361. Reaction included due to bidirectional BLAST with S. cerevisiae gene, added by getModelFromHomology
- 0.0195763 prot_Q6BZZ9 + L-glutamate + oxaloacetate => 2-oxoglutarate + L-aspartate in the cytoplasm. aspartate transaminase (reversible) (EC 2.6.1.1), encoded by YALI0F29337g. PMID 1859361. Reaction included due to bidirectional BLAST with S. cerevisiae gene, added by getModelFromHomology
- 0.929873 prot_Q6CDZ4 + 2-oxoglutarate + H+ + L-glutamine + NADH => 2 L-glutamate + NAD in the cytoplasm. glutamate synthase (NADH2) (EC 1.4.1.14), encoded by YALI0B19998g. PMID 9657994. Reaction included due to orthology and bidirectional BLAST with S. cerevisiae gene, added by getModelFromHomology
- 5.76256 prot_Q6CGH7 + ATP + L-glutamate => ADP + L-gamma-glutamyl phosphate in the cytoplasm. glutamate 5-kinase (EC 2.7.2.11), encoded by YALI0A19206g. Reaction included due to orthology and bidirectional BLAST with S. cerevisiae gene, added by getModelFromHomology
- 0.462721 prot_Q6C421 + H+ + L-gamma-glutamyl phosphate + NADPH => L-glutamic 5-semialdehyde + NADP(+) + phosphate in the cytoplasm. glutamate-5-semialdehyde dehydrogenase (EC 1.2.1.41), encoded by YALI0E30481g. Reaction included due to orthology and bidirectional BLAST with S. cerevisiae gene, added by getModelFromHomology
- 0.0616875 prot_Q6CD79 + acetaldehyde + H2O + NADP(+) => acetate + 2 H+ + NADPH in the cytoplasm. aldehyde dehydrogenase (acetaldehyde, NADP) (EC 1.2.1.4), encoded by YALI0C03025g. PMID 15256563. Reaction included due to orthology with S. cerevisiae gene, added by getModelFromHomology
- 0.00213856 prot_Q6C2Q5 + acetate + ATP + CoA => acetyl-CoA + AMP + diphosphate in the cytoplasm. acetyl-CoA synthetase (EC 6.2.1.1), encoded by YALI0F05962g. PMID 8910545. Reaction included due to bidirectional BLAST with S. cerevisiae gene, added by getModelFromHomology
- 0.907568 prot_Q6CFB6 + 2 acetyl-CoA => acetoacetyl-CoA + CoA in the cytoplasm. acetyl-CoA C-acetyltransferase (EC 2.3.1.9), encoded by YALI0B08536g.
- 2.47485 prot_Q6BZW0 + acetoacetyl-CoA + acetyl-CoA + H2O => 3-hydroxy-3-methylglutaryl-CoA + CoA + H+ in the cytoplasm. hydroxymethylglutaryl CoA synthase (EC 2.3.3.10), encoded by YALI0F30481g. Reaction included due to orthology and bidirectional BLAST with S. cerevisiae gene, added by getModelFromHomology
- 6.27274 prot_Q6C704 + 3-hydroxy-3-methylglutaryl-CoA + 2 H+ + 2 NADPH => (R)-mevalonate + CoA + 2 NADP(+) in the cytoplasm. hydroxymethylglutaryl CoA reductase (EC 1.1.1.34), encoded by YALI0E04807g. Reaction included due to orthology and bidirectional BLAST with S. cerevisiae gene, added by getModelFromHomology
- 0.470945 prot_Q6CEF6 + (R)-mevalonate + ATP => (R)-5-phosphomevalonic acid + ADP + H+ in the cytoplasm. mevalonate kinase (atp) (EC 2.7.1.36), encoded by YALI0B16038g. Reaction included due to orthology with S. cerevisiae gene, added by getModelFromHomology
- 0.185181 prot_Q6C6U3 + (R)-5-phosphomevalonic acid + ATP => (R)-5-diphosphomevalonic acid + ADP in the cytoplasm. phosphomevalonate kinase (EC 2.7.4.2), encoded by YALI0E06193g. Reaction included due to orthology and bidirectional BLAST with S. cerevisiae gene, added by getModelFromHomology
- 0.219716 prot_Q6C2S1 + (R)-5-diphosphomevalonic acid + ATP => ADP + CO2 + isopentenyl diphosphate + phosphate in the cytoplasm. mevalonate pyrophoshate decarboxylase (EC 4.1.1.33), encoded by YALI0F05632g. Reaction included due to orthology and bidirectional BLAST with S. cerevisiae gene, added by getModelFromHomology
- 0.338341 prot_Q6C6W3 + isopentenyl diphosphate + prenyl diphosphate => diphosphate + geranyl diphosphate in the cytoplasm. dimethylallyltranstransferase (EC 2.5.1.1, 2.5.1.10), encoded by YALI0E05753g. Reaction included due to orthology and bidirectional BLAST with S. cerevisiae gene, added by getModelFromHomology
- 0.40223 prot_Q6C6W3 + geranyl diphosphate + isopentenyl diphosphate => farnesyl diphosphate + diphosphate in the cytoplasm. geranyltranstransferase (EC 2.5.1.1, 2.5.1.10), encoded by YALI0E05753g. Reaction included due to orthology and bidirectional BLAST with S. cerevisiae gene, added by getModelFromHomology
- 9.42323 prot_Q6C8T9 + farnesyl diphosphate + isopentenyl diphosphate => geranylgeranyl diphosphate + diphosphate in the cytoplasm. farnesyltranstransferase (EC 2.5.1.-, 2.5.1.1, 2.5.1.10, 2.5.1.29), encoded by YALI0D17050g. PMID 7665600. Reaction included due to orthology and bidirectional BLAST with S. cerevisiae gene, added by getModelFromHomology
- 4.30513 prot_Q9Y753 + 2 farnesyl diphosphate + H+ + NADPH => 2 diphosphate + NADP(+) + squalene in the cytoplasm. squalene synthase (EC 2.5.1.21), encoded by YALI0A10076g. Reaction included due to orthology and bidirectional BLAST with S. cerevisiae gene, added by getModelFromHomology
- 0.0615799 prot_Q6C9V7 + acetaldehyde + H2O + NADP(+) => acetate + 2 H+ + NADPH in the cytoplasm. aldehyde dehydrogenase (acetaldehyde, NADP) (EC 1.2.1.4), encoded by YALI0D07942g. PMID 15256563. Reaction included due to orthology with S. cerevisiae gene, added by getModelFromHomology
- 0.0654201 prot_Q6C7J6 + acetaldehyde + H2O + NADP(+) => acetate + 2 H+ + NADPH in the cytoplasm. aldehyde dehydrogenase (acetaldehyde, NADP) (EC 1.2.1.4), encoded by YALI0E00264g. PMID 15256563. Reaction included due to orthology with S. cerevisiae gene, added by getModelFromHomology
- 0.0649028 prot_Q6C2W9 + acetaldehyde + H2O + NADP(+) => acetate + 2 H+ + NADPH in the cytoplasm. aldehyde dehydrogenase (acetaldehyde, NADP) (EC 1.2.1.4), encoded by YALI0F04444g. PMID 15256563. Reaction included due to orthology with S. cerevisiae gene, added by getModelFromHomology
- 0.751805 prot_Q6CD79 + H2O + indol-3-ylacetaldehyde + NADP(+) => 2 H+ + indole-3-acetate + NADPH in the cytoplasm. aldehyde dehydrogenase (indole-3-acetaldehyde, NADP) (EC 1.2.1.4), encoded by YALI0C03025g. Reaction included due to orthology with S. cerevisiae gene, added by getModelFromHomology
- 2.02604 prot_Q6C9V7 + H2O + indol-3-ylacetaldehyde + NADP(+) => 2 H+ + indole-3-acetate + NADPH in the cytoplasm. aldehyde dehydrogenase (indole-3-acetaldehyde, NADP) (EC 1.2.1.4), encoded by YALI0D07942g. Reaction included due to orthology with S. cerevisiae gene, added by getModelFromHomology
- 4.28236 prot_Q6C7J6 + H2O + indol-3-ylacetaldehyde + NADP(+) => 2 H+ + indole-3-acetate + NADPH in the cytoplasm. aldehyde dehydrogenase (indole-3-acetaldehyde, NADP) (EC 1.2.1.4), encoded by YALI0E00264g. Reaction included due to orthology with S. cerevisiae gene, added by getModelFromHomology
- 1.52999 prot_Q6C2W9 + H2O + indol-3-ylacetaldehyde + NADP(+) => 2 H+ + indole-3-acetate + NADPH in the cytoplasm. aldehyde dehydrogenase (indole-3-acetaldehyde, NADP) (EC 1.2.1.4), encoded by YALI0F04444g. Reaction included due to orthology with S. cerevisiae gene, added by getModelFromHomology
- 14.4899 prot_Q6CB38 + NADP(+) + zymosterol intermediate 1c => CO2 + H+ + NADPH + zymosterol intermediate 2 in the cytoplasm. C-3 sterol dehydrogenase (EC 1.1.1.170), encoded by YALI0C22165g. PMID 22194828. Reaction included due to orthology and bidirectional BLAST with S. cerevisiae gene, added by getModelFromHomology
- 14.7352 prot_Q6CE88 + H+ + NADPH + zymosterol intermediate 2 => NADP(+) + zymosterol in the cytoplasm. C-3 sterol keto reductase (zymosterol) (EC 1.1.1.270), encoded by YALI0B17644g. Reaction included due to orthology and bidirectional BLAST with S. cerevisiae gene, added by getModelFromHomology
- 0.190435 prot_Q6C4Y7 + D-glucose 6-phosphate + NADP(+) => 6-O-phosphono-D-glucono-1,5-lactone + H+ + NADPH in the cytoplasm. glucose 6-phosphate dehydrogenase (EC 1.1.1.49), encoded by YALI0E22649g. PMID 2269430. Reaction included due to orthology and bidirectional BLAST with S. cerevisiae gene, added by getModelFromHomology
- 0.527386 prot_Q6CBG4 + 6-O-phosphono-D-glucono-1,5-lactone + H2O => 6-phospho-D-gluconate + H+ in the cytoplasm. 6-phosphogluconolactonase (EC 3.1.1.31), encoded by YALI0C19085g. PMID 14454532.
- 0.203908 prot_Q6CEH4 + 6-phospho-D-gluconate + NADP(+) => CO2 + D-ribulose 5-phosphate + NADPH in the cytoplasm. phosphogluconate dehydrogenase (EC 1.1.1.44), encoded by YALI0B15598g. PMID 24626. Reaction included due to orthology and bidirectional BLAST with S. cerevisiae gene, added by getModelFromHomology
- 0.000182379 prot_Q6CFH4 + D-ribulose 5-phosphate => ribose-5-phosphate in the cytoplasm. ribose-5-phosphate isomerase (EC 5.3.1.6), encoded by YALI0B06941g. PMID 9763699. Reaction included due to bidirectional BLAST with S. cerevisiae gene, added by getModelFromHomology
- 1.94843 prot_Q6C7B8 + ribose-5-phosphate => alpha-D-ribose 1-phosphate in the cytoplasm. phosphopentomutase (reversible) (EC 5.4.2.2, 5.4.2.7), encoded by YALI0E02090g. Reaction included due to orthology and bidirectional BLAST with S. cerevisiae gene, added by getModelFromHomology
- 1.01158 prot_Q6C7B8 + alpha-D-ribose 1-phosphate => ribose-5-phosphate in the cytoplasm. phosphopentomutase (EC 5.4.2.2, 5.4.2.7), encoded by YALI0E02090g. Reaction included due to orthology and bidirectional BLAST with S. cerevisiae gene, added by getModelFromHomology
- 6.40633 prot_Q6C7B1 + ribose-5-phosphate => alpha-D-ribose 1-phosphate in the cytoplasm. phosphopentomutase (reversible) (EC 5.4.2.2, 5.4.2.7), encoded by YALI0E02244g. Reaction included due to orthology and bidirectional BLAST with S. cerevisiae gene, added by getModelFromHomology
- 7.97538 prot_Q6C7B1 + alpha-D-ribose 1-phosphate => ribose-5-phosphate in the cytoplasm. phosphopentomutase (EC 5.4.2.2, 5.4.2.7), encoded by YALI0E02244g. Reaction included due to orthology and bidirectional BLAST with S. cerevisiae gene, added by getModelFromHomology
- 0.931559 prot_Q6C3T1 + 1.07584 prot_Q6CG51 + ATP + ribose-5-phosphate => AMP + H+ + PRPP in the cytoplasm. phosphoribosylpyrophosphate synthetase (EC 2.7.6.1), encoded by YALI0E32351g and YALI0B00836g. PMID 10212224. Reaction included due to orthology and bidirectional BLAST with S. cerevisiae gene, added by getModelFromHomology, manual curated grRules
- 0.106867 prot_Q6C7L2 + anthranilate + PRPP => diphosphate + N-(5-phospho-beta-D-ribosyl)anthranilate in the cytoplasm. anthranilate phosphoribosyltransferase (EC 2.4.2.18), encoded by YALI0D27170g. Reaction included due to orthology and bidirectional BLAST with S. cerevisiae gene, added by getModelFromHomology
- 0.17601 prot_F2Z5Z5 + N-(5-phospho-beta-D-ribosyl)anthranilate => 1-(2-carboxyphenylamino)-1-deoxy-D-ribulose 5-phosphate in the cytoplasm. phosphoribosylanthranilate isomerase (EC 5.3.1.24), encoded by YALI0B07667g. PMID 348687. Reaction included due to bidirectional BLAST with S. cerevisiae gene, added by getModelFromHomology
- 0.969452 prot_Q6C9H7 + 1-(2-carboxyphenylamino)-1-deoxy-D-ribulose 5-phosphate + H+ => 1-C-(indol-3-yl)glycerol 3-phosphate + CO2 + H2O in the cytoplasm. indole-3-glycerol-phosphate synthase (EC 4.1.1.48, 4.1.3.27), encoded by YALI0D11110g. PMID 6323449. Reaction included due to orthology and bidirectional BLAST with S. cerevisiae gene, added by getModelFromHomology
- 0.426928 prot_Q6C0G7 + 1-C-(indol-3-yl)glycerol 3-phosphate + L-serine => glyceraldehyde 3-phosphate + H2O + L-tryptophan in the cytoplasm. tryptophan synthase (indoleglycerol phosphate) (EC 4.2.1.20), encoded by YALI0F24893g. PMID 6342605. Reaction included due to orthology and bidirectional BLAST with S. cerevisiae gene, added by getModelFromHomology
- 0.77654 prot_Q6C4K5 + dihydroxyacetone phosphate + glyceraldehyde 3-phosphate => D-fructose 1,6-bisphosphate in the cytoplasm. fructose-bisphosphate aldolase (reversible) (EC 4.1.2.13), encoded by YALI0E26004g. PMID 8435847. Reaction included due to orthology and bidirectional BLAST with S. cerevisiae gene, added by getModelFromHomology
- 2.08039 prot_Q6CGV1 + D-fructose 1,6-bisphosphate + H2O => D-fructose 6-phosphate + phosphate in the cytoplasm. fructose-bisphosphatase (EC 3.1.3.11), encoded by YALI0A15972g. Reaction included due to orthology and bidirectional BLAST with S. cerevisiae gene, added by getModelFromHomology
- 0.0264714 prot_Q6C2I1 + D-fructose 6-phosphate => D-glucose 6-phosphate in the cytoplasm. glucose-6-phosphate isomerase (reversible) (EC 5.3.1.9), encoded by YALI0F07711g. PMID 8435847. Reaction included due to orthology and bidirectional BLAST with S. cerevisiae gene, added by getModelFromHomology
- 0.00622293 prot_Q6C2I1 + D-glucose 6-phosphate => D-fructose 6-phosphate in the cytoplasm. glucose-6-phosphate isomerase (EC 5.3.1.9), encoded by YALI0F07711g. PMID 8435847. Reaction included due to orthology and bidirectional BLAST with S. cerevisiae gene, added by getModelFromHomology
- 0.60144 prot_Q6CDT1 + D-fructose 6-phosphate + L-glutamine => alpha-D-glucosamine 6-phosphate + L-glutamate in the cytoplasm. glutamine-fructose-6-phosphate transaminase (EC 2.6.1.16), encoded by YALI0B21428g. PMID 2656689. Reaction included due to orthology and bidirectional BLAST with S. cerevisiae gene, added by getModelFromHomology
- 3.53421 prot_Q6C454 + alpha-D-glucosamine 6-phosphate => alpha-D-glucosamine 1-phosphate in the cytoplasm. phosphoglucosamine mutase (reversible) (EC 5.4.2.3), encoded by YALI0E29579g. PMID 8174553. Reaction included due to orthology and bidirectional BLAST with S. cerevisiae gene, added by getModelFromHomology
- 3.67551 prot_Q6C454 + alpha-D-glucosamine 1-phosphate => alpha-D-glucosamine 6-phosphate in the cytoplasm. phosphoglucosamine mutase (EC 5.4.2.3), encoded by YALI0E29579g. PMID 8174553. Reaction included due to orthology and bidirectional BLAST with S. cerevisiae gene, added by getModelFromHomology
- 5.1583 prot_Q6C7F4 + 3-(imidazol-4-yl)-2-oxopropyl dihydrogen phosphate + L-glutamate => 2-oxoglutarate + L-histidinol phosphate in the cytoplasm. histidinol-phosphate transaminase (EC 2.6.1.9), encoded by YALI0E01254g. Reaction included due to orthology and bidirectional BLAST with S. cerevisiae gene, added by getModelFromHomology
- 0.0105721 prot_Q6C120 + 2-oxoglutarate + L-isoleucine => (S)-3-methyl-2-oxopentanoate + L-glutamate in the cytoplasm. isoleucine transaminase (EC 2.6.1.42), encoded by YALI0F19910g. PMID 8798704. Reaction included due to orthology and bidirectional BLAST with S. cerevisiae gene, added by getModelFromHomology
- 1.50202 prot_Q6CA04 + (S)-3-methyl-2-oxopentanoate + H+ => 2-methylbutanal + CO2 in the cytoplasm. 3-methyl-2-oxopentanoate decarboxylase (EC 4.1.1.-, 4.1.1.1, 4.1.1.43, 4.1.1.74), encoded by YALI0D06930g. PMID 12902239.
- 0.00624241 prot_Q6CGX5 + 2-methylbutanal + H+ + NADH => 2-methylbutanol + NAD in the cytoplasm. aldehyde dehydrogenase (2-methylbutanol, NAD) (EC 1.1.1.-, 1.1.1.1, 1.1.1.284), encoded by YALI0A15147g. PMID 12702265. Reaction included due to orthology with S. cerevisiae gene, added by getModelFromHomology
- 0.00625338 prot_Q6CGT5 + 2-methylbutanal + H+ + NADH => 2-methylbutanol + NAD in the cytoplasm. aldehyde dehydrogenase (2-methylbutanol, NAD) (EC 1.1.1.-, 1.1.1.1, 1.1.1.284), encoded by YALI0A16379g. PMID 12702265. Reaction included due to orthology with S. cerevisiae gene, added by getModelFromHomology
- 0.00626569 prot_Q6C7T0 + 2-methylbutanal + H+ + NADH => 2-methylbutanol + NAD in the cytoplasm. aldehyde dehydrogenase (2-methylbutanol, NAD) (EC 1.1.1.-, 1.1.1.1, 1.1.1.284), encoded by YALI0D25630g. PMID 12702265. Reaction included due to orthology with S. cerevisiae gene, added by getModelFromHomology
- 0.00633759 prot_Q6C6P0 + 2-methylbutanal + H+ + NADH => 2-methylbutanol + NAD in the cytoplasm. aldehyde dehydrogenase (2-methylbutanol, NAD) (EC 1.1.1.-, 1.1.1.1, 1.1.1.284), encoded by YALI0E07766g. PMID 12702265. Reaction included due to orthology with S. cerevisiae gene, added by getModelFromHomology
- 0.00629725 prot_F2Z678 + 2-methylbutanal + H+ + NADH => 2-methylbutanol + NAD in the cytoplasm. aldehyde dehydrogenase (2-methylbutanol, NAD) (EC 1.1.1.-, 1.1.1.1, 1.1.1.284), encoded by YALI0E17787g. PMID 12702265. Reaction included due to orthology with S. cerevisiae gene, added by getModelFromHomology
- 0.32533 prot_Q6C297 + 2-methylbutanal + H+ + NADH => 2-methylbutanol + NAD in the cytoplasm. aldehyde dehydrogenase (2-methylbutanol, NAD) (EC 1.1.1.-, 1.1.1.1, 1.1.1.284), encoded by YALI0F09603g. PMID 12702265. Reaction included due to orthology with S. cerevisiae gene, added by getModelFromHomology
- 4.02918 prot_Q6CGV3 + 2-methylbutanal + H+ + NADPH => 2-methylbutanol + NADP(+) in the cytoplasm. aldehyde dehydrogenase (2-methylbutanol, NADP) (EC 1.1.1.-, 1.1.1.2), encoded by YALI0A15906g. PMID 12210903, 12423374. Reaction included due to bidirectional BLAST with S. cerevisiae gene, added by getModelFromHomology
- 0.0505065 prot_Q6C2Y4 + isocitrate + NADP(+) => 2-oxoglutarate + CO2 + NADPH in the cytoplasm. isocitrate dehydrogenase (NADP) (EC 1.1.1.42), encoded by YALI0F04095g. PMID 9175438. Reaction included due to orthology and bidirectional BLAST with S. cerevisiae gene, added by getModelFromHomology
- 0.0410524 prot_Q6CFZ7 + 2-oxoglutarate + erythro-4-hydroxy-L-glutamic acid => 4-hydroxy-2-oxoglutarate + L-glutamate in the cytoplasm. L-erythro-4-hydroxyglutamate:2-oxoglutarate aminotransferase (EC 2.6.1.1), encoded by YALI0B02178g. Reaction included due to bidirectional BLAST with S. cerevisiae gene, added by getModelFromHomology
- 0.0105721 prot_Q6C120 + (S)-3-methyl-2-oxopentanoate + L-glutamate => 2-oxoglutarate + L-isoleucine in the cytoplasm. isoleucine transaminase (reversible) (EC 2.6.1.42), encoded by YALI0F19910g. PMID 8798704. Reaction included due to orthology and bidirectional BLAST with S. cerevisiae gene, added by getModelFromHomology
- 0.0407333 prot_Q6BZZ9 + 2-oxoglutarate + erythro-4-hydroxy-L-glutamic acid => 4-hydroxy-2-oxoglutarate + L-glutamate in the cytoplasm. L-erythro-4-hydroxyglutamate:2-oxoglutarate aminotransferase (EC 2.6.1.1), encoded by YALI0F29337g. Reaction included due to bidirectional BLAST with S. cerevisiae gene, added by getModelFromHomology
- 0.0739788 prot_Q6C551 + keto-phenylpyruvate + L-glutamate => 2-oxoglutarate + L-phenylalanine in the cytoplasm. phenylalanine transaminase (reversible) (EC 2.6.1.39, 2.6.1.57), encoded by YALI0E20977g. PMID 9491082, 9491083. Reaction included due to orthology and bidirectional BLAST with S. cerevisiae gene, added by getModelFromHomology
- 0.0126559 prot_Q6C120 + 2-oxoglutarate + L-leucine => 4-methyl-2-oxopentanoate + L-glutamate in the cytoplasm. leucine transaminase (EC 2.6.1.42), encoded by YALI0F19910g. PMID 9748245. Reaction included due to orthology and bidirectional BLAST with S. cerevisiae gene, added by getModelFromHomology
- 0.967983 prot_Q6C2N1 + 3-phospho-hydroxypyruvate + L-glutamate => 2-oxoglutarate + 3-phospho-serine in the cytoplasm. phosphoserine transaminase (EC 2.6.1.52), encoded by YALI0F06468g. PMID 8017107. Reaction included due to orthology and bidirectional BLAST with S. cerevisiae gene, added by getModelFromHomology
- 4.18063 prot_Q6CD21 + 2-oxoglutarate + ornithine => L-glutamate + L-glutamic 5-semialdehyde in the cytoplasm. ornithine transaminase (EC 2.6.1.13), encoded by YALI0C04433g. Reaction included due to orthology and bidirectional BLAST with S. cerevisiae gene, added by getModelFromHomology
- 1.89852 prot_Q6C844 + H+ + L-allysine + L-glutamate + NADPH => H2O + L-saccharopine + NADP(+) in the cytoplasm. saccharopine dehydrogenase (NADP, L-glutamate forming) (EC 1.5.1.10), encoded by YALI0D22891g. PMID 3123231. Reaction included due to orthology and bidirectional BLAST with S. cerevisiae gene, added by getModelFromHomology
- 0.157233 prot_P38997 + H2O + L-saccharopine + NAD => 2-oxoglutarate + H+ + L-lysine + NADH in the cytoplasm. saccharopine dehydrogenase (NAD, L-lysine forming) (EC 1.5.1.7), encoded by YALI0B15444g. PMID 3928261. Reaction included due to orthology and bidirectional BLAST with S. cerevisiae gene, added by getModelFromHomology
- 0.0129463 prot_Q6C551 + 2-oxoglutarate + L-phenylalanine => keto-phenylpyruvate + L-glutamate in the cytoplasm. phenylalanine transaminase (EC 2.6.1.39, 2.6.1.57), encoded by YALI0E20977g. PMID 9491082, 9491083. Reaction included due to orthology and bidirectional BLAST with S. cerevisiae gene, added by getModelFromHomology
- 1.17166 prot_Q6CCZ6 + keto-phenylpyruvate + L-alanine => L-phenylalanine + pyruvate in the cytoplasm. phenylalanine transaminase (reversible) (EC 2.6.1.57, 2.6.1.7), encoded by YALI0C05258g. PMID 9491082, 9491083. Reaction included due to orthology with S. cerevisiae gene, added by getModelFromHomology
- 2.26188 prot_Q6CCZ6 + L-phenylalanine + pyruvate => keto-phenylpyruvate + L-alanine in the cytoplasm. phenylalanine transaminase (EC 2.6.1.57, 2.6.1.7), encoded by YALI0C05258g. PMID 9491082, 9491083. Reaction included due to orthology with S. cerevisiae gene, added by getModelFromHomology
- 0.852332 prot_Q6CCZ6 + keto-phenylpyruvate + L-tryptophan => indole-3-pyruvate + L-phenylalanine in the cytoplasm. tryptophan transaminase (EC 2.6.1.57, 2.6.1.7), encoded by YALI0C05258g. PMID 9491082, 9491083. Reaction included due to orthology with S. cerevisiae gene, added by getModelFromHomology
- 2.0231 prot_Q6CA04 + H+ + indole-3-pyruvate => CO2 + indol-3-ylacetaldehyde in the cytoplasm. indole-3-pyruvate decarboxylase (EC 4.1.1.-, 4.1.1.1, 4.1.1.43, 4.1.1.74), encoded by YALI0D06930g. PMID 12902239.
- 0.00624241 prot_Q6CGX5 + H+ + indol-3-ylacetaldehyde + NADH => NAD + tryptophol in the cytoplasm. aldehyde dehydrogenase (tryptophol, NAD) (EC 1.1.1.-, 1.1.1.1, 1.1.1.284), encoded by YALI0A15147g. PMID 12702265. Reaction included due to orthology with S. cerevisiae gene, added by getModelFromHomology
- 0.00625338 prot_Q6CGT5 + H+ + indol-3-ylacetaldehyde + NADH => NAD + tryptophol in the cytoplasm. aldehyde dehydrogenase (tryptophol, NAD) (EC 1.1.1.-, 1.1.1.1, 1.1.1.284), encoded by YALI0A16379g. PMID 12702265. Reaction included due to orthology with S. cerevisiae gene, added by getModelFromHomology
- 0.00626569 prot_Q6C7T0 + H+ + indol-3-ylacetaldehyde + NADH => NAD + tryptophol in the cytoplasm. aldehyde dehydrogenase (tryptophol, NAD) (EC 1.1.1.-, 1.1.1.1, 1.1.1.284), encoded by YALI0D25630g. PMID 12702265. Reaction included due to orthology with S. cerevisiae gene, added by getModelFromHomology
- 0.00633759 prot_Q6C6P0 + H+ + indol-3-ylacetaldehyde + NADH => NAD + tryptophol in the cytoplasm. aldehyde dehydrogenase (tryptophol, NAD) (EC 1.1.1.-, 1.1.1.1, 1.1.1.284), encoded by YALI0E07766g. PMID 12702265. Reaction included due to orthology with S. cerevisiae gene, added by getModelFromHomology
- 0.00629725 prot_F2Z678 + H+ + indol-3-ylacetaldehyde + NADH => NAD + tryptophol in the cytoplasm. aldehyde dehydrogenase (tryptophol, NAD) (EC 1.1.1.-, 1.1.1.1, 1.1.1.284), encoded by YALI0E17787g. PMID 12702265. Reaction included due to orthology with S. cerevisiae gene, added by getModelFromHomology
- 0.32533 prot_Q6C297 + H+ + indol-3-ylacetaldehyde + NADH => NAD + tryptophol in the cytoplasm. aldehyde dehydrogenase (tryptophol, NAD) (EC 1.1.1.-, 1.1.1.1, 1.1.1.284), encoded by YALI0F09603g. PMID 12702265. Reaction included due to orthology with S. cerevisiae gene, added by getModelFromHomology
- 15.6152 prot_Q6C9L5 + H+ + indole-3-pyruvate => CO2 + indol-3-ylacetaldehyde in the cytoplasm. indole-3-pyruvate decarboxylase (EC 4.1.1.-, 4.1.1.1, 4.1.1.43, 4.1.1.74), encoded by YALI0D10131g. PMID 12902239.
- 0.0866942 prot_Q6C5N1 + glyoxylate + L-alanine => L-glycine + pyruvate in the cytoplasm. alanine glyoxylate aminotransferase (EC 2.6.1.44), encoded by YALI0E16643g. Reaction included due to bidirectional BLAST with S. cerevisiae gene, added by getModelFromHomology
- 27.1984 prot_Q6C859 + 5,10-methylenetetrahydrofolate + H2O + L-glycine => L-serine + THF in the cytoplasm. glycine hydroxymethyltransferase (reversible) (EC 2.1.2.1), encoded by YALI0D22484g. PMID 8852837.
- 0.750388 prot_Q6C6J2 + L-homocysteine + L-serine => H2O + L-cystathionine in the cytoplasm. cystathionine beta-synthase (EC 4.2.1.22), encoded by YALI0E09108g. PMID 10766767. Reaction included due to orthology and bidirectional BLAST with S. cerevisiae gene, added by getModelFromHomology
- 0.5304 prot_Q6CAR4 + H2O + L-cystathionine => 2-oxobutanoate + ammonium + L-cysteine in the cytoplasm. cystathionine g-lyase (EC 4.4.1.1), encoded by YALI0D00605g. PMID 1577698.
- 0.141781 prot_Q6C8S4 + L-cysteine + O-acetyl-L-homoserine => acetate + H+ + L-cystathionine in the cytoplasm. cystathionine gamma-synthase (EC 2.5.1.48), encoded by YALI0D17402g. PMID 10821189. Reaction included due to orthology and bidirectional BLAST with S. cerevisiae gene, added by getModelFromHomology
- 0.657529 prot_Q6C2Q9 + H2O + L-cystathionine => 2-oxobutanoate + ammonium + L-cysteine in the cytoplasm. cystathionine g-lyase (EC 4.4.1.1), encoded by YALI0F05874g. PMID 1577698.
- 0.190688 prot_Q6CAR4 + L-cysteine + O-succinyl-L-homoserine => H+ + L-cystathionine + succinate in the cytoplasm. O-succinylhomoserine lyase (L-cysteine) (EC 4.4.1.1), encoded by YALI0D00605g. PMID 8511969.
- 0.491772 prot_Q6CAR4 + H+ + L-cystathionine + succinate => L-cysteine + O-succinyl-L-homoserine in the cytoplasm. O-succinylhomoserine lyase (L-cysteine) (reversible) (EC 4.4.1.1), encoded by YALI0D00605g. PMID 8511969.